One subsystem of ecModel_batch (SysBioChalmers/EnzymeConstrained_humanModels), a genome-scale metabolic model of Homo sapiens: 3148 reactions and 340 genes (part 6 of 14).

reaction | equation | compartment | EC | gene rule | PMID
HMR_6009 | 2-hydroxybutyrate [cytosol] + formate [extracellular] → 2-hydroxybutyrate [extracellular] + formate [cytosol] | several | - | SLC16A7 or SLC16A3 or SLC16A1 or SLC16A4 | -
(reversible) | 2-hydroxybutyrate [extracellular] + pyruvate [cytosol] → 2-hydroxybutyrate [cytosol] + pyruvate [extracellular] | several | - | SLC16A7 or SLC16A3 or SLC16A1 or SLC16A4 | -
HMR_6010 | 2-hydroxybutyrate [cytosol] + propanoate [extracellular] → 2-hydroxybutyrate [extracellular] + propanoate [cytosol] | several | - | SLC16A7 or SLC16A3 or SLC16A1 or SLC16A4 | -
(reversible) | 2-hydroxybutyrate [extracellular] + acetate [cytosol] → 2-hydroxybutyrate [cytosol] + acetate [extracellular] | several | - | SLC16A7 or SLC16A3 or SLC16A1 or SLC16A4 | -
HMR_6011 | 2-hydroxybutyrate [cytosol] + L-lactate [extracellular] → 2-hydroxybutyrate [extracellular] + L-lactate [cytosol] | several | - | SLC16A7 or SLC16A3 or SLC16A1 or SLC16A4 | -
(reversible) | 2-hydroxybutyrate [extracellular] + formate [cytosol] → 2-hydroxybutyrate [cytosol] + formate [extracellular] | several | - | SLC16A7 or SLC16A3 or SLC16A1 or SLC16A4 | -
HMR_6012 | 2-hydroxybutyrate [cytosol] + butyrate [extracellular] → 2-hydroxybutyrate [extracellular] + butyrate [cytosol] | several | - | SLC16A7 or SLC16A3 or SLC16A1 or SLC16A4 | -
(reversible) | 2-hydroxybutyrate [extracellular] + propanoate [cytosol] → 2-hydroxybutyrate [cytosol] + propanoate [extracellular] | several | - | SLC16A7 or SLC16A3 or SLC16A1 or SLC16A4 | -
HMR_6013 | 2-hydroxybutyrate [cytosol] + retinoate [extracellular] → 2-hydroxybutyrate [extracellular] + retinoate [cytosol] | several | - | SLC16A7 or SLC16A3 or SLC16A1 or SLC16A4 | -
(reversible) | 2-hydroxybutyrate [extracellular] + L-lactate [cytosol] → 2-hydroxybutyrate [cytosol] + L-lactate [extracellular] | several | - | SLC16A7 or SLC16A3 or SLC16A1 or SLC16A4 | -
HMR_6030 | 2-hydroxybutyrate [cytosol] + AKG [extracellular] → 2-hydroxybutyrate [extracellular] + AKG [cytosol] | several | - | SLC16A7 or SLC16A3 or SLC16A1 or SLC16A4 | -
(reversible) | 2-hydroxybutyrate [extracellular] + butyrate [cytosol] → 2-hydroxybutyrate [cytosol] + butyrate [extracellular] | several | - | SLC16A7 or SLC16A3 or SLC16A1 or SLC16A4 | -
(reversible) | (R)-3-hydroxybutanoate [extracellular] + 2-hydroxybutyrate [cytosol] → (R)-3-hydroxybutanoate [cytosol] + 2-hydroxybutyrate [extracellular] | several | - | SLC16A7 or SLC16A3 or SLC16A1 or SLC16A4 | -
(reversible) | 2-hydroxybutyrate [extracellular] + retinoate [cytosol] → 2-hydroxybutyrate [cytosol] + retinoate [extracellular] | several | - | SLC16A7 or SLC16A3 or SLC16A1 or SLC16A4 | -
HMR_6020 | pyruvate [cytosol] + retinoate [extracellular] → pyruvate [extracellular] + retinoate [cytosol] | several | - | SLC16A7 or SLC16A3 or SLC16A1 or SLC16A4 | -
HMR_4928 | H+ [extracellular] + pyruvate [extracellular] → H+ [cytosol] + pyruvate [cytosol] | several | - | SLC16A7 or SLC16A3 or SLC16A1 or SLC16A4 | -
HMR_4926 | H+ [cytosol] + pyruvate [cytosol] → H+ [mitochondria] + pyruvate [mitochondria] | several | - | MPC1 or MPC2 | -
HMR_4930 | H+ [cytosol] + pyruvate [cytosol] → H+ [peroxisome] + pyruvate [peroxisome] | several | - | SLC16A7 or SLC16A3 or SLC16A1 or SLC16A4 | -
(reversible) | H+ [peroxisome] + pyruvate [peroxisome] → H+ [cytosol] + pyruvate [cytosol] | several | - | SLC16A7 or SLC16A3 or SLC16A1 or SLC16A4 | -
(reversible) | acetoacetate [extracellular] + pyruvate [cytosol] → acetoacetate [cytosol] + pyruvate [extracellular] | several | - | SLC16A7 or SLC16A3 or SLC16A1 or SLC16A4 | -
HMR_6003 | acetoacetate [cytosol] + propanoate [extracellular] → acetoacetate [extracellular] + propanoate [cytosol] | several | - | SLC16A7 or SLC16A3 or SLC16A1 or SLC16A4 | -
HMR_6025 | acetoacetate [extracellular] + AKG [cytosol] → acetoacetate [cytosol] + AKG [extracellular] | several | - | SLC16A7 or SLC16A3 or SLC16A1 or SLC16A4 | -
HMR_6046 | acetoacetate [cytosol] + butyrate [extracellular] → acetoacetate [extracellular] + butyrate [cytosol] | several | - | SLC16A7 or SLC16A3 or SLC16A1 or SLC16A4 | -
(reversible) | acetoacetate [extracellular] + formate [cytosol] → acetoacetate [cytosol] + formate [extracellular] | several | - | SLC16A7 or SLC16A3 or SLC16A1 or SLC16A4 | -
HMR_4977 | acetoacetate [cytosol] + H+ [cytosol] → acetoacetate [mitochondria] + H+ [mitochondria] | several | - | SLC16A1 | -
(reversible) | acetate [extracellular] + acetoacetate [cytosol] → acetate [cytosol] + acetoacetate [extracellular] | several | - | SLC16A7 or SLC16A3 or SLC16A1 or SLC16A4 | -
HMR_6031 | acetate [cytosol] + formate [extracellular] → acetate [extracellular] + formate [cytosol] | several | - | SLC16A7 or SLC16A3 or SLC16A1 or SLC16A4 | -
HMR_6033 | acetate [extracellular] + L-lactate [cytosol] → acetate [cytosol] + L-lactate [extracellular] | several | - | SLC16A7 or SLC16A3 or SLC16A1 or SLC16A4 | -
HMR_6032 | acetate [cytosol] + propanoate [extracellular] → acetate [extracellular] + propanoate [cytosol] | several | - | SLC16A7 or SLC16A3 or SLC16A1 or SLC16A4 | -
(reversible) | acetate [extracellular] + pyruvate [cytosol] → acetate [cytosol] + pyruvate [extracellular] | several | - | SLC16A7 or SLC16A3 or SLC16A1 or SLC16A4 | -
HMR_6034 | acetate [cytosol] + butyrate [extracellular] → acetate [extracellular] + butyrate [cytosol] | several | - | SLC16A7 or SLC16A3 or SLC16A1 or SLC16A4 | -
(reversible) | acetate [extracellular] + formate [cytosol] → acetate [cytosol] + formate [extracellular] | several | - | SLC16A7 or SLC16A3 or SLC16A1 or SLC16A4 | -
HMR_6035 | acetate [cytosol] + retinoate [extracellular] → acetate [extracellular] + retinoate [cytosol] | several | - | SLC16A7 or SLC16A3 or SLC16A1 or SLC16A4 | -
(reversible) | acetate [extracellular] + propanoate [cytosol] → acetate [cytosol] + propanoate [extracellular] | several | - | SLC16A7 or SLC16A3 or SLC16A1 or SLC16A4 | -
HMR_5292 | acetate [cytosol] → acetate [mitochondria] | several | - | SLC16A9 or SLC16A13 | -
(reversible) | acetate [mitochondria] → acetate [cytosol] | several | - | SLC16A9 or SLC16A13 | -
HMR_8496 | acetate [cytosol] → acetate [Golgi apparatus] | several | - | SLC16A9 or SLC16A13 | -
(reversible) | acetate [Golgi apparatus] → acetate [cytosol] | several | - | SLC16A9 or SLC16A13 | -
(reversible) | acetate [cytosol] + AKG [extracellular] → acetate [extracellular] + AKG [cytosol] | several | - | SLC16A7 or SLC16A3 or SLC16A1 or SLC16A4 | -
(reversible) | acetate [extracellular] + butyrate [cytosol] → acetate [cytosol] + butyrate [extracellular] | several | - | SLC16A7 or SLC16A3 or SLC16A1 or SLC16A4 | -
(reversible) | acetate [cytosol] + L-lactate [extracellular] → acetate [extracellular] + L-lactate [cytosol] | several | - | SLC16A7 or SLC16A3 or SLC16A1 or SLC16A4 | -
(reversible) | acetate [extracellular] + retinoate [cytosol] → acetate [cytosol] + retinoate [extracellular] | several | - | SLC16A7 or SLC16A3 or SLC16A1 or SLC16A4 | -
HMR_6028 | AKG [cytosol] + retinoate [extracellular] → AKG [extracellular] + retinoate [cytosol] | several | - | SLC16A7 or SLC16A3 or SLC16A1 or SLC16A4 | -
(reversible) | AKG [extracellular] + pyruvate [cytosol] → AKG [cytosol] + pyruvate [extracellular] | several | - | SLC16A7 or SLC16A3 or SLC16A1 or SLC16A4 | -
HMR_6023 | AKG [cytosol] + formate [extracellular] → AKG [extracellular] + formate [cytosol] | several | - | SLC16A7 or SLC16A3 or SLC16A1 or SLC16A4 | -
(reversible) | AKG [extracellular] + formate [cytosol] → AKG [cytosol] + formate [extracellular] | several | - | SLC16A7 or SLC16A3 or SLC16A1 or SLC16A4 | -
HMR_6024 | AKG [cytosol] + propanoate [extracellular] → AKG [extracellular] + propanoate [cytosol] | several | - | SLC16A7 or SLC16A3 or SLC16A1 or SLC16A4 | -
(reversible) | AKG [extracellular] + propanoate [cytosol] → AKG [cytosol] + propanoate [extracellular] | several | - | SLC16A7 or SLC16A3 or SLC16A1 or SLC16A4 | -
HMR_6026 | AKG [cytosol] + L-lactate [extracellular] → AKG [extracellular] + L-lactate [cytosol] | several | - | SLC16A7 or SLC16A3 or SLC16A1 or SLC16A4 | -
(reversible) | acetoacetate [cytosol] + AKG [extracellular] → acetoacetate [extracellular] + AKG [cytosol] | several | - | SLC16A7 or SLC16A3 or SLC16A1 or SLC16A4 | -
(reversible) | acetoacetate [extracellular] + propanoate [cytosol] → acetoacetate [cytosol] + propanoate [extracellular] | several | - | SLC16A7 or SLC16A3 or SLC16A1 or SLC16A4 | -
(reversible) | acetoacetate [cytosol] + L-lactate [extracellular] → acetoacetate [extracellular] + L-lactate [cytosol] | several | - | SLC16A7 or SLC16A3 or SLC16A1 or SLC16A4 | -
(reversible) | acetoacetate [extracellular] + retinoate [cytosol] → acetoacetate [cytosol] + retinoate [extracellular] | several | - | SLC16A7 or SLC16A3 or SLC16A1 or SLC16A4 | -
HMR_6040 | formate [cytosol] + retinoate [extracellular] → formate [extracellular] + retinoate [cytosol] | several | - | SLC16A7 or SLC16A3 or SLC16A1 or SLC16A4 | -
HMR_6038 | formate [extracellular] + L-lactate [cytosol] → formate [cytosol] + L-lactate [extracellular] | several | - | SLC16A7 or SLC16A3 or SLC16A1 or SLC16A4 | -
HMR_6016 | formate [cytosol] + pyruvate [extracellular] → formate [extracellular] + pyruvate [cytosol] | several | - | SLC16A7 or SLC16A3 or SLC16A1 or SLC16A4 | -
HMR_6039 | butyrate [cytosol] + formate [extracellular] → butyrate [extracellular] + formate [cytosol] | several | - | SLC16A7 or SLC16A3 or SLC16A1 or SLC16A4 | -
HMR_6027 | AKG [cytosol] + butyrate [extracellular] → AKG [extracellular] + butyrate [cytosol] | several | - | SLC16A7 or SLC16A3 or SLC16A1 or SLC16A4 | -
(reversible) | AKG [extracellular] + L-lactate [cytosol] → AKG [cytosol] + L-lactate [extracellular] | several | - | SLC16A7 or SLC16A3 or SLC16A1 or SLC16A4 | -
HMR_4852 | AKG [cytosol] + malate [mitochondria] → AKG [mitochondria] + malate [cytosol] | several | - | SLC25A11 | -
HMR_6289 | AKG [mitochondria] + H+ [cytosol] + isocitrate [cytosol] → AKG [cytosol] + H+ [mitochondria] + isocitrate [mitochondria] | several | - | SLC25A1 | -
HMR_6330 | AKG [cytosol] + Pi [mitochondria] → AKG [mitochondria] + Pi [cytosol] | several | - | SLC25A10 | -
HMR_6293 | AKG [mitochondria] + cis-aconitate [cytosol] + H+ [cytosol] → AKG [cytosol] + cis-aconitate [mitochondria] + H+ [mitochondria] | several | - | SLC25A1 | -
HMR_6391 | AKG [cytosol] + GSH [mitochondria] → AKG [mitochondria] + GSH [cytosol] | several | - | SLC25A11 | -
(reversible) | AKG [mitochondria] + succinate [cytosol] → AKG [cytosol] + succinate [mitochondria] | several | - | SLC25A10 | -
HMR_0713 | AKG [cytosol] + isocitrate [peroxisome] → AKG [peroxisome] + isocitrate [cytosol] | several | - | HIF1A | -
HMR_6290 | H+ [cytosol] + isocitrate [cytosol] + succinate [mitochondria] → H+ [mitochondria] + isocitrate [mitochondria] + succinate [cytosol] | several | - | SLC25A1 | -
HMR_4972 | citrate [cytosol] + isocitrate [mitochondria] → citrate [mitochondria] + isocitrate [cytosol] | several | - | SLC25A1 | -
HMR 4964 | citrate [mitochondria] + H+ [mitochondria] + malate [cytosol] → citrate [cytosol] + H+ [cytosol] + malate [mitochondria] | several | - | SLC25A1 | -
HMR_6287 | citrate [cytosol] + H+ [cytosol] + succinate [mitochondria] → citrate [mitochondria] + H+ [mitochondria] + succinate [cytosol] | several | - | SLC25A1 | -
HMR_4971 | citrate [mitochondria] + PEP [cytosol] → citrate [cytosol] + PEP [mitochondria] | several | - | SLC25A1 | -
HMR_6288 | citrate [cytosol] + H+ [cytosol] + oxalate [mitochondria] → citrate [mitochondria] + H+ [mitochondria] + oxalate [cytosol] | several | - | SLC25A1 | -
HMR_6276 | cis-aconitate [cytosol] + citrate [mitochondria] → cis-aconitate [mitochondria] + citrate [cytosol] | several | - | SLC25A1 | -
HMR_6298 | cis-aconitate [mitochondria] + PEP [cytosol] → cis-aconitate [cytosol] + PEP [mitochondria] | several | - | SLC25A1 | -
HMR_6277 | cis-aconitate [cytosol] + isocitrate [mitochondria] → cis-aconitate [mitochondria] + isocitrate [cytosol] | several | - | SLC25A1 | -
Mitochondrial Carrier (Mc) Tcdb:2.A.29.7.2 | AKG [cytosol] + cis-aconitate [mitochondria] → AKG [mitochondria] + cis-aconitate [cytosol] | several | - | SLC25A1 | -
(reversible) | AKG [mitochondria] + malate [cytosol] → AKG [cytosol] + malate [mitochondria] | several | - | SLC25A11 | -
Mitochondrial Carrier (Mc) Tcdb:2.A.29.7.2 | AKG [cytosol] + isocitrate [mitochondria] → AKG [mitochondria] + isocitrate [cytosol] | several | - | SLC25A1 | -
(reversible) | AKG [mitochondria] + GSH [cytosol] → AKG [cytosol] + GSH [mitochondria] | several | - | SLC25A11 | -
Mitochondrial Carrier (Mc) Tcdb:2.A.29.7.2 | AKG [cytosol] + citrate [mitochondria] → AKG [mitochondria] + citrate [cytosol] | several | - | SLC25A1 | -
Mitochondrial Carrier (Mc) Tcdb:2.A.29.7.2 (reversible) | AKG [mitochondria] + isocitrate [cytosol] → AKG [cytosol] + isocitrate [mitochondria] | several | - | SLC25A1 | -
Transport by Oat1/Oat3 into Extracellular Space | AKG [cytosol] + 5-hydroxytryptophol [extracellular] → 5-hydroxytryptophol [cytosol] + AKG [extracellular] | several | - | SLC22A8 | -
Transport by Oat1/Oat3 into Extracellular Space (reversible) | 5-hydroxytryptophol [cytosol] + AKG [extracellular] → AKG [cytosol] + 5-hydroxytryptophol [extracellular] | several | - | SLC22A8 | -
(reversible) | 2-hydroxybutyrate [extracellular] + AKG [cytosol] → 2-hydroxybutyrate [cytosol] + AKG [extracellular] | several | - | SLC16A7 or SLC16A3 or SLC16A1 or SLC16A4 | -
(reversible) | AKG [extracellular] + butyrate [cytosol] → AKG [cytosol] + butyrate [extracellular] | several | - | SLC16A7 or SLC16A3 or SLC16A1 or SLC16A4 | -
HMR_6048 | butyrate [extracellular] + L-lactate [cytosol] → butyrate [cytosol] + L-lactate [extracellular] | several | - | SLC16A7 or SLC16A3 or SLC16A1 or SLC16A4 | -
HMR_6019 | butyrate [cytosol] + pyruvate [extracellular] → butyrate [extracellular] + pyruvate [cytosol] | several | - | SLC16A7 or SLC16A3 or SLC16A1 or SLC16A4 | -
Butyrate Transport via Proton Symport, Reversible | butyrate [extracellular] + H+ [extracellular] → butyrate [cytosol] + H+ [cytosol] | several | - | SLC16A1 | -
HMR_6043 | butyrate [cytosol] + propanoate [extracellular] → butyrate [extracellular] + propanoate [cytosol] | several | - | SLC16A7 or SLC16A3 or SLC16A1 or SLC16A4 | -
(reversible) | butyrate [extracellular] + pyruvate [cytosol] → butyrate [cytosol] + pyruvate [extracellular] | several | - | SLC16A7 or SLC16A3 or SLC16A1 or SLC16A4 | -
HMR_6051 | butyrate [cytosol] + retinoate [extracellular] → butyrate [extracellular] + retinoate [cytosol] | several | - | SLC16A7 or SLC16A3 or SLC16A1 or SLC16A4 | -
(reversible) | butyrate [extracellular] + formate [cytosol] → butyrate [cytosol] + formate [extracellular] | several | - | SLC16A7 or SLC16A3 or SLC16A1 or SLC16A4 | -
Butyrate Mitochondrial Transport via Proton Symport, Reversible | butyrate [cytosol] + H+ [cytosol] → H+ [mitochondria] + butyrate [mitochondria] | several | - | SLC16A1 | -
Butyrate Mitochondrial Transport via Proton Symport, Reversible (reversible) | H+ [mitochondria] + butyrate [mitochondria] → butyrate [cytosol] + H+ [cytosol] | several | - | SLC16A1 | -
(reversible) | acetoacetate [extracellular] + butyrate [cytosol] → acetoacetate [cytosol] + butyrate [extracellular] | several | - | SLC16A7 or SLC16A3 or SLC16A1 or SLC16A4 | -
(reversible) | butyrate [extracellular] + propanoate [cytosol] → butyrate [cytosol] + propanoate [extracellular] | several | - | SLC16A7 or SLC16A3 or SLC16A1 or SLC16A4 | -
(reversible) | butyrate [cytosol] + L-lactate [extracellular] → butyrate [extracellular] + L-lactate [cytosol] | several | - | SLC16A7 or SLC16A3 or SLC16A1 or SLC16A4 | -
(reversible) | butyrate [extracellular] + retinoate [cytosol] → butyrate [cytosol] + retinoate [extracellular] | several | - | SLC16A7 or SLC16A3 or SLC16A1 or SLC16A4 | -
Butyrate Transport via Proton Symport, Reversible (reversible) | butyrate [cytosol] + H+ [cytosol] → butyrate [extracellular] + H+ [extracellular] | several | - | SLC16A1 | -
(arm) | butyrate → pmet_HMR_0155 | extracellular | - | FABP3 or SLC27A1 or SLC27A3 or FABP5 or SLC27A4 | -
(No1) | pmet_HMR_0155 [extracellular] + 6.342e-06 prot_P05413 [extracellular] → butyrate [cytosol] | several | - | FABP3 | -
(reversible) (arm) | butyrate → pmet_HMR_0155_REV | cytosol | - | FABP3 or SLC27A1 or SLC27A3 or FABP5 or SLC27A4 | -
(reversible) (No1) | 6.342e-06 prot_P05413 [extracellular] + pmet_HMR_0155_REV [cytosol] → butyrate [extracellular] | several | - | FABP3 | -
(reversible) (No2) | 6.342e-06 prot_Q6PCB7 [extracellular] + pmet_HMR_0155_REV [cytosol] → butyrate [extracellular] | several | - | SLC27A1 | -
(reversible) (No3) | 6.342e-06 prot_Q5K4L6 [extracellular] + pmet_HMR_0155_REV [cytosol] → butyrate [extracellular] | several | - | SLC27A3 | -
(reversible) (No4) | 6.342e-06 prot_Q01469 [extracellular] + pmet_HMR_0155_REV [cytosol] → butyrate [extracellular] | several | - | FABP5 | -
(reversible) (No5) | 6.342e-06 prot_Q6P1M0 [extracellular] + pmet_HMR_0155_REV [cytosol] → butyrate [extracellular] | several | - | SLC27A4 | -
(No2) | 6.342e-06 prot_Q6PCB7 [extracellular] + pmet_HMR_0155 [extracellular] → butyrate [cytosol] | several | - | SLC27A1 | -
(No3) | 6.342e-06 prot_Q5K4L6 [extracellular] + pmet_HMR_0155 [extracellular] → butyrate [cytosol] | several | - | SLC27A3 | -
(No4) | pmet_HMR_0155 [extracellular] + 6.342e-06 prot_Q01469 [extracellular] → butyrate [cytosol] | several | - | FABP5 | -
(No5) | 6.342e-06 prot_Q6P1M0 [extracellular] + pmet_HMR_0155 [extracellular] → butyrate [cytosol] | several | - | SLC27A4 | -
HMR_6044 | propanoate [cytosol] + retinoate [extracellular] → propanoate [extracellular] + retinoate [cytosol] | several | - | SLC16A7 or SLC16A3 or SLC16A1 or SLC16A4 | -
HMR_6037 | formate [cytosol] + propanoate [extracellular] → formate [extracellular] + propanoate [cytosol] | several | - | SLC16A7 or SLC16A3 or SLC16A1 or SLC16A4 | -
(reversible) | formate [extracellular] + pyruvate [cytosol] → formate [cytosol] + pyruvate [extracellular] | several | - | SLC16A7 or SLC16A3 or SLC16A1 or SLC16A4 | -
HMR_8670 | 2 chloride [extracellular] + formate [cytosol] → 2 chloride [cytosol] + formate [extracellular] | several | - | SLC26A6 | -
(reversible) | formate [extracellular] + propanoate [cytosol] → formate [cytosol] + propanoate [extracellular] | several | - | SLC16A7 or SLC16A3 or SLC16A1 or SLC16A4 | -
HMR_4944 | formate [cytosol] → formate [mitochondria] | several | - | SLC19A1 | -
(reversible) | formate [mitochondria] → formate [cytosol] | several | - | SLC19A1 | -
HMR_4942 | formate [cytosol] → formate [endoplasmic reticulum] | several | - | SLC19A1 | -
(reversible) | formate [endoplasmic reticulum] → formate [cytosol] | several | - | SLC19A1 | -
(reversible) | formate [cytosol] + L-lactate [extracellular] → formate [extracellular] + L-lactate [cytosol] | several | - | SLC16A7 or SLC16A3 or SLC16A1 or SLC16A4 | -
(reversible) | formate [extracellular] + retinoate [cytosol] → formate [cytosol] + retinoate [extracellular] | several | - | SLC16A7 or SLC16A3 or SLC16A1 or SLC16A4 | -
HMR_6049 | L-lactate [cytosol] + retinoate [extracellular] → L-lactate [extracellular] + retinoate [cytosol] | several | - | SLC16A7 or SLC16A3 or SLC16A1 or SLC16A4 | -
HMR_5998 | H+ [extracellular] + L-lactate [extracellular] → H+ [cytosol] + L-lactate [cytosol] | several | - | SLC16A7 or SLC16A3 or SLC16A1 or SLC16A4 | -
HMR_6018 | L-lactate [cytosol] + pyruvate [extracellular] → L-lactate [extracellular] + pyruvate [cytosol] | several | - | SLC16A7 or SLC16A3 or SLC16A1 or SLC16A4 | -
(reversible) | L-lactate [extracellular] + pyruvate [cytosol] → L-lactate [cytosol] + pyruvate [extracellular] | several | - | SLC16A7 or SLC16A3 or SLC16A1 or SLC16A4 | -
HMR_6042 | L-lactate [cytosol] + propanoate [extracellular] → L-lactate [extracellular] + propanoate [cytosol] | several | - | SLC16A7 or SLC16A3 or SLC16A1 or SLC16A4 | -
(reversible) | L-lactate [extracellular] + propanoate [cytosol] → L-lactate [cytosol] + propanoate [extracellular] | several | - | SLC16A7 or SLC16A3 or SLC16A1 or SLC16A4 | -
HMR_5411 | H+ [cytosol] + L-lactate [cytosol] → H+ [mitochondria] + L-lactate [mitochondria] | several | - | SLC16A1 | -
(reversible) | H+ [mitochondria] + L-lactate [mitochondria] → H+ [cytosol] + L-lactate [cytosol] | several | - | SLC16A1 | -
HMR_3007 | H+ [cytosol] + L-lactate [cytosol] → H+ [peroxisome] + L-lactate [peroxisome] | several | - | SLC16A1 | -
(reversible) | H+ [peroxisome] + L-lactate [peroxisome] → H+ [cytosol] + L-lactate [cytosol] | several | - | SLC16A1 | -
(reversible) | propanoate [extracellular] + pyruvate [cytosol] → propanoate [cytosol] + pyruvate [extracellular] | several | - | SLC16A7 or SLC16A3 or SLC16A1 or SLC16A4 | -
HMR_6017 | propanoate [cytosol] + pyruvate [extracellular] → propanoate [extracellular] + pyruvate [cytosol] | several | - | SLC16A7 or SLC16A3 or SLC16A1 or SLC16A4 | -
(reversible) | propanoate [extracellular] + retinoate [cytosol] → propanoate [cytosol] + retinoate [extracellular] | several | - | SLC16A7 or SLC16A3 or SLC16A1 or SLC16A4 | -
(reversible) | pyruvate [extracellular] + retinoate [cytosol] → pyruvate [cytosol] + retinoate [extracellular] | several | - | SLC16A7 or SLC16A3 or SLC16A1 or SLC16A4 | -
(reversible) | L-lactate [extracellular] + retinoate [cytosol] → L-lactate [cytosol] + retinoate [extracellular] | several | - | SLC16A7 or SLC16A3 or SLC16A1 or SLC16A4 | -
(reversible) | AKG [extracellular] + retinoate [cytosol] → AKG [cytosol] + retinoate [extracellular] | several | - | SLC16A7 or SLC16A3 or SLC16A1 or SLC16A4 | -
HMR_6297 | isocitrate [mitochondria] + PEP [cytosol] → isocitrate [cytosol] + PEP [mitochondria] | several | - | SLC25A1 | -
HMR_6291 | H+ [cytosol] + isocitrate [cytosol] + malate [mitochondria] → H+ [mitochondria] + isocitrate [mitochondria] + malate [cytosol] | several | - | SLC25A1 | -
Mitochondrial Carrier (Mc) Tcdb:2.A.29.7.2 | isocitrate [mitochondria] + malate [cytosol] → isocitrate [cytosol] + malate [mitochondria] | several | - | SLC25A1 | -
HMR_6292 | H+ [cytosol] + isocitrate [cytosol] + oxalate [mitochondria] → H+ [mitochondria] + isocitrate [mitochondria] + oxalate [cytosol] | several | - | SLC25A1 | -
Mitochondrial Carrier (Mc) Tcdb:2.A.29.7.2 | isocitrate [mitochondria] + succinate [cytosol] → isocitrate [cytosol] + succinate [mitochondria] | several | - | SLC25A1 | -
HMR_6986 | isocitrate [cytosol] → isocitrate [peroxisome] | several | - | - | -
(reversible) | isocitrate [peroxisome] → isocitrate [cytosol] | several | - | - | -
(reversible) | citrate [mitochondria] + isocitrate [cytosol] → citrate [cytosol] + isocitrate [mitochondria] | several | - | SLC25A1 | -
Citrate Transport, Mitochondrial | citrate [cytosol] + malate [mitochondria] → citrate [mitochondria] + malate [cytosol] | several | 4.2.1.56 | SLC25A1 | -
Mitochondrial Carrier (Mc) Tcdb:2.A.29.7.2 | citrate [mitochondria] + oxalate [cytosol] → citrate [cytosol] + oxalate [mitochondria] | several | - | SLC25A1 | -
Mitochondrial Carrier (Mc) Tcdb:2.A.29.7.2 | citrate [cytosol] + succinate [mitochondria] → citrate [mitochondria] + succinate [cytosol] | several | - | SLC25A1 | -
Citrate Transport, Mitochondrial (reversible) | citrate [mitochondria] + malate [cytosol] → citrate [cytosol] + malate [mitochondria] | several | 4.2.1.56 | SLC25A1 | -
(reversible) | citrate [cytosol] + PEP [mitochondria] → citrate [mitochondria] + PEP [cytosol] | several | - | SLC25A1 | -
Mitochondrial Carrier (Mc) Tcdb:2.A.29.7.2 (reversible) | citrate [mitochondria] + succinate [cytosol] → citrate [cytosol] + succinate [mitochondria] | several | - | SLC25A1 | -
(reversible) | cis-aconitate [mitochondria] + citrate [cytosol] → cis-aconitate [cytosol] + citrate [mitochondria] | several | - | SLC25A1 | -
HMR_6294 | cis-aconitate [cytosol] + H+ [cytosol] + succinate [mitochondria] → cis-aconitate [mitochondria] + H+ [mitochondria] + succinate [cytosol] | several | - | SLC25A1 | -
Mitochondrial Carrier (Mc) Tcdb:2.A.29.7.2 | cis-aconitate [mitochondria] + succinate [cytosol] → cis-aconitate [cytosol] + succinate [mitochondria] | several | - | SLC25A1 | -
HMR_6295 | cis-aconitate [cytosol] + H+ [cytosol] + malate [mitochondria] → cis-aconitate [mitochondria] + H+ [mitochondria] + malate [cytosol] | several | - | SLC25A1 | -
Mitochondrial Carrier (Mc) Tcdb:2.A.29.7.2 | cis-aconitate [mitochondria] + malate [cytosol] → cis-aconitate [cytosol] + malate [mitochondria] | several | - | SLC25A1 | -
HMR_6296 | cis-aconitate [cytosol] + H+ [cytosol] + oxalate [mitochondria] → cis-aconitate [mitochondria] + H+ [mitochondria] + oxalate [cytosol] | several | - | SLC25A1 | -
Mitochondrial Carrier (Mc) Tcdb:2.A.29.7.2 | cis-aconitate [mitochondria] + oxalate [cytosol] → cis-aconitate [cytosol] + oxalate [mitochondria] | several | - | SLC25A1 | -
(reversible) | cis-aconitate [cytosol] + PEP [mitochondria] → cis-aconitate [mitochondria] + PEP [cytosol] | several | - | SLC25A1 | -
(reversible) | cis-aconitate [mitochondria] + isocitrate [cytosol] → cis-aconitate [cytosol] + isocitrate [mitochondria] | several | - | SLC25A1 | -
Mitochondrial Carrier (Mc) Tcdb:2.A.29.7.2 (reversible) | AKG [mitochondria] + cis-aconitate [cytosol] → AKG [cytosol] + cis-aconitate [mitochondria] | several | - | SLC25A1 | -
Mitochondrial Carrier (Mc) Tcdb:2.A.29.7.2 (reversible) | cis-aconitate [cytosol] + succinate [mitochondria] → cis-aconitate [mitochondria] + succinate [cytosol] | several | - | SLC25A1 | -
HMR_4863 | succinate [cytosol] + sulfate [mitochondria] → succinate [mitochondria] + sulfate [cytosol] | several | - | SLC25A10 | -
HMR_4854 | fumarate [cytosol] + succinate [mitochondria] → fumarate [mitochondria] + succinate [cytosol] | several | - | SLC25A10 | -
(reversible) | fumarate [mitochondria] + succinate [cytosol] → fumarate [cytosol] + succinate [mitochondria] | several | - | SLC25A10 | -
HMR_3971 | fumarate [cytosol] + Pi [mitochondria] → fumarate [mitochondria] + Pi [cytosol] | several | - | SLC25A10 | -
(reversible) | fumarate [mitochondria] + malate [cytosol] → fumarate [cytosol] + malate [mitochondria] | several | - | SLC25A11 | -
HMR_4855 | fumarate [cytosol] + malate [mitochondria] → fumarate [mitochondria] + malate [cytosol] | several | - | SLC25A11 | -
(reversible) | fumarate [mitochondria] + thiosulfate [cytosol] → fumarate [cytosol] + thiosulfate [mitochondria] | several | - | SLC25A10 | -
HMR_6521 | fumarate [cytosol] + thiosulfate [mitochondria] → fumarate [mitochondria] + thiosulfate [cytosol] | several | - | SLC25A10 | -
(reversible) | fumarate [mitochondria] + sulfite [cytosol] → fumarate [cytosol] + sulfite [mitochondria] | several | - | SLC25A10 | -
HMR_8741 | fumarate [cytosol] + sulfite [mitochondria] → fumarate [mitochondria] + sulfite [cytosol] | several | - | SLC25A10 | -
(reversible) | fumarate [mitochondria] + sulfate [cytosol] → fumarate [cytosol] + sulfate [mitochondria] | several | - | SLC25A10 | -
HMR_8742 | fumarate [cytosol] + sulfate [mitochondria] → fumarate [mitochondria] + sulfate [cytosol] | several | - | SLC25A10 | -
(reversible) | malate [mitochondria] + sulfate [cytosol] → malate [cytosol] + sulfate [mitochondria] | several | - | SLC25A10 | -
HMR_4865 | malate [cytosol] + Pi [mitochondria] → malate [mitochondria] + Pi [cytosol] | several | - | SLC25A10 | -
(reversible) | malate [mitochondria] + sulfite [cytosol] → malate [cytosol] + sulfite [mitochondria] | several | - | SLC25A10 | -
HMR_4867 | malate [cytosol] + sulfate [mitochondria] → malate [mitochondria] + sulfate [cytosol] | several | - | SLC25A10 | -
(reversible) | malate [mitochondria] + thiosulfate [cytosol] → malate [cytosol] + thiosulfate [mitochondria] | several | - | SLC25A10 | -
HMR_4868 | malate [cytosol] + sulfite [mitochondria] → malate [mitochondria] + sulfite [cytosol] | several | - | SLC25A10 | -
Mitochondrial Carrier (Mc) Tcdb:2.A.29.7.2 (reversible) | isocitrate [cytosol] + malate [mitochondria] → isocitrate [mitochondria] + malate [cytosol] | several | - | SLC25A1 | -
Mitochondrial Carrier (Mc) Tcdb:2.A.29.7.2 | isocitrate [mitochondria] + oxalate [cytosol] → isocitrate [cytosol] + oxalate [mitochondria] | several | - | SLC25A1 | -
(reversible) | isocitrate [cytosol] + PEP [mitochondria] → isocitrate [mitochondria] + PEP [cytosol] | several | - | SLC25A1 | -
Mitochondrial Carrier (Mc) Tcdb:2.A.29.7.2 (reversible) | isocitrate [cytosol] + succinate [mitochondria] → isocitrate [mitochondria] + succinate [cytosol] | several | - | SLC25A1 | -
HMR_4864 | succinate [cytosol] + sulfite [mitochondria] → succinate [mitochondria] + sulfite [cytosol] | several | - | SLC25A10 | -
(reversible) | succinate [mitochondria] + sulfite [cytosol] → succinate [cytosol] + sulfite [mitochondria] | several | - | SLC25A10 | -
HMR_4872 | malonate [cytosol] + sulfite [mitochondria] → malonate [mitochondria] + sulfite [cytosol] | several | - | SLC25A10 | -
(reversible) | malonate [mitochondria] + sulfate [cytosol] → malonate [cytosol] + sulfate [mitochondria] | several | - | SLC25A10 | -
HMR_4870 | malonate [cytosol] + Pi [mitochondria] → malonate [mitochondria] + Pi [cytosol] | several | - | SLC25A10 | -
(reversible) | malonate [mitochondria] + sulfite [cytosol] → malonate [cytosol] + sulfite [mitochondria] | several | - | SLC25A10 | -
HMR_4871 | malonate [cytosol] + sulfate [mitochondria] → malonate [mitochondria] + sulfate [cytosol] | several | - | SLC25A10 | -
(No1) | 2 ferricytochrome C [mitochondria] + H2O [cytosol] + sulfite [cytosol] + 9.8853e-06 prot_P51687 [extracellular] → 2 ferrocytochrome C [mitochondria] + 2 H+ [cytosol] + sulfate [cytosol] | several | - | SUOX | -
Mitochondrial Carrier (Mc) Tcdb:2.A.29.7.2 (reversible) | isocitrate [cytosol] + oxalate [mitochondria] → isocitrate [mitochondria] + oxalate [cytosol] | several | - | SLC25A1 | -
HMR_6331 | oxalate [cytosol] + Pi [mitochondria] → oxalate [mitochondria] + Pi [cytosol] | several | - | SLC25A10 | -
Mitochondrial Carrier (Mc) Tcdb:2.A.29.7.2 (reversible) | citrate [cytosol] + oxalate [mitochondria] → citrate [mitochondria] + oxalate [cytosol] | several | - | SLC25A1 | -
Mitochondrial Carrier (Mc) Tcdb:2.A.29.7.2 (reversible) | cis-aconitate [cytosol] + oxalate [mitochondria] → cis-aconitate [mitochondria] + oxalate [cytosol] | several | - | SLC25A1 | -
HMR_6522 | malate [cytosol] + thiosulfate [mitochondria] → malate [mitochondria] + thiosulfate [cytosol] | several | - | SLC25A10 | -
Mitochondrial Carrier (Mc) Tcdb:2.A.29.7.2 (reversible) | cis-aconitate [cytosol] + malate [mitochondria] → cis-aconitate [mitochondria] + malate [cytosol] | several | - | SLC25A1 | -
Mitochondrial Carrier (Mc) Tcdb:2.A.29.7.2 (reversible) | AKG [mitochondria] + citrate [cytosol] → AKG [cytosol] + citrate [mitochondria] | several | - | SLC25A1 | -
HMR_4940 | GSH [cytosol] + Pi [mitochondria] → GSH [mitochondria] + Pi [cytosol] | several | - | SLC25A10 | -
HMR_8076 | 2 HCO3- [cytosol] + Na+ [cytosol] → 2 HCO3- [extracellular] + Na+ [extracellular] | several | - | SLC4A7 or SLC4A4 | -
HMR_8077 | 3 HCO3- [cytosol] + Na+ [cytosol] → 3 HCO3- [extracellular] + Na+ [extracellular] | several | - | SLC4A7 or SLC4A4 | -
HMR_8847 | dehydroepiandrosterone sulfate [extracellular] + HCO3- [cytosol] → dehydroepiandrosterone sulfate [cytosol] + HCO3- [extracellular] | several | - | SLCO1B3 | -
HMR_7951 | dehydroepiandrosterone sulfate [cytosol] → dehydroepiandrosterone sulfate [endoplasmic reticulum] | several | - | - | -
(reversible) | dehydroepiandrosterone sulfate [endoplasmic reticulum] → dehydroepiandrosterone sulfate [cytosol] | several | - | - | -
HMR_8932 | HCO3- [cytosol] + prostaglandin D2 [extracellular] → HCO3- [extracellular] + prostaglandin D2 [cytosol] | several | - | SLCO2A1 | -
HMR_8933 | HCO3- [cytosol] + prostaglandin E1 [extracellular] → HCO3- [extracellular] + prostaglandin E1 [cytosol] | several | - | SLCO2A1 | -
HMR_8934 | ATP [cytosol] + H2O [cytosol] + prostaglandin E1 [cytosol] → ADP [cytosol] + H+ [cytosol] + Pi [cytosol] + prostaglandin E1 [extracellular] | several | - | ABCC4 | -
HMR_6268 | prostaglandin E1 [extracellular] → prostaglandin E1 [cytosol] | several | - | SLCO2A1 or SLCO3A1 | -
HMR_8936 | HCO3- [cytosol] + prostaglandin H2 [extracellular] → HCO3- [extracellular] + prostaglandin H2 [cytosol] | several | - | SLCO2A1 | -
Resistance-Nodulation-Cell Division (Rnd) Tcdb:2.A.60.1.14 | HCO3- [cytosol] + S-glutathionyl-2-4-dinitrobenzene [cytosol] + Chenodeoxycholate [extracellular] → HCO3- [extracellular] + S-glutathionyl-2-4-dinitrobenzene [extracellular] + Chenodeoxycholate [cytosol] | several | - | SLCO1A2 | -
ATP-Binding Cassette (ABC) Tcdb:3.A.1.208.2 | ATP [cytosol] + H2O [cytosol] + Chenodeoxycholate [cytosol] → ADP [cytosol] + H+ [cytosol] + Pi [cytosol] + Chenodeoxycholate [extracellular] | several | - | ABCC2 | -
Formation of Sulfochenodeoxycholate (No1) | PAPS [cytosol] + Chenodeoxycholate [cytosol] + 0.010381 prot_Q06520 [extracellular] → H+ [cytosol] + PAP [cytosol] + sulfochenodeoxycholate [cytosol] | several | - | SULT2A1 | -
Transport of Bile Acid, Sulfochenodeoxycholate, Active Transport | ATP [cytosol] + H2O [cytosol] + sulfochenodeoxycholate [cytosol] → ADP [cytosol] + H+ [cytosol] + Pi [cytosol] + sulfochenodeoxycholate [extracellular] | several | - | ABCC2 or ABCC3 or ABCC4 | -
Taurocholic acid 3-sulfate transport via bicarbonate countertransport | HCO3- [cytosol] + Taurocholic acid 3-sulfate [extracellular] → HCO3- [extracellular] + Taurocholic acid 3-sulfate [cytosol] | several | - | SLCO1B3 | -
Taurocholic acid 3-sulfate ABC bile acid transporter | ATP [cytosol] + H2O [cytosol] + Taurocholic acid 3-sulfate [cytosol] → ADP [cytosol] + H+ [cytosol] + Pi [cytosol] + Taurocholic acid 3-sulfate [extracellular] | several | - | ABCC2 or ABCC3 or ABCC4 | -
Taurochenodeoxycholic acid 3-sulfate transport via bicarbonate countertransport | HCO3- [cytosol] + Taurochenodeoxycholic acid 3-sulfate [extracellular] → HCO3- [extracellular] + Taurochenodeoxycholic acid 3-sulfate [cytosol] | several | - | SLCO1B3 | -
Taurochenodeoxycholic acid 3-sulfate ABC bile acid transporter | ATP [cytosol] + H2O [cytosol] + Taurochenodeoxycholic acid 3-sulfate [cytosol] → ADP [cytosol] + H+ [cytosol] + Pi [cytosol] + Taurochenodeoxycholic acid 3-sulfate [extracellular] | several | - | ABCC2 or ABCC3 or ABCC4 | -
Taurodeoxycholic acid 3-sulfate transport via bicarbonate countertransport | HCO3- [cytosol] + Taurodeoxycholic acid 3-sulfate [extracellular] → HCO3- [extracellular] + Taurodeoxycholic acid 3-sulfate [cytosol] | several | - | SLCO1B3 | -
Taurodeoxycholic acid 3-sulfate ABC bile acid transporter | ATP [cytosol] + H2O [cytosol] + Taurodeoxycholic acid 3-sulfate [cytosol] → ADP [cytosol] + H+ [cytosol] + Pi [cytosol] + Taurodeoxycholic acid 3-sulfate [extracellular] | several | - | ABCC2 or ABCC3 or ABCC4 | -
taurohyocholic acid transport via bicarbonate countertransport | HCO3- [cytosol] + Taurohyocholic acid; N-(3alpha,6alpha,7alpha-Trihydroxy-5beta-cholan-24-oyl)taurine [extracellular] → HCO3- [extracellular] + Taurohyocholic acid; N-(3alpha,6alpha,7alpha-Trihydroxy-5beta-cholan-24-oyl)taurine [cytosol] | several | - | SLC51A | -
taurohyocholic acid ABC bile acid transporter | ATP [cytosol] + H2O [cytosol] + Taurohyocholic acid; N-(3alpha,6alpha,7alpha-Trihydroxy-5beta-cholan-24-oyl)taurine [cytosol] → ADP [cytosol] + H+ [cytosol] + Pi [cytosol] + Taurohyocholic acid; N-(3alpha,6alpha,7alpha-Trihydroxy-5beta-cholan-24-oyl)taurine [extracellular] | several | - | ABCC2 or ABCC3 | -
Tauroursodeoxycholic acid 3-sulfate transport via bicarbonate countertransport | HCO3- [cytosol] + Tauroursodeoxycholic acid 3-sulfate [extracellular] → HCO3- [extracellular] + Tauroursodeoxycholic acid 3-sulfate [cytosol] | several | - | SLCO1B3 | -
Tauroursodeoxycholic acid 3-sulfate ABC bile acid transporter | ATP [cytosol] + H2O [cytosol] + Tauroursodeoxycholic acid 3-sulfate [cytosol] → ADP [cytosol] + H+ [cytosol] + Pi [cytosol] + Tauroursodeoxycholic acid 3-sulfate [extracellular] | several | - | ABCC2 or ABCC3 or ABCC4 | -
Ursocholic acid transport via bicarbonate countertransport | HCO3- [cytosol] + Ursocholic acid; 3alpha,7beta,12alpha-Trihydroxy-5beta-cholan-24-oic acid; 3alpha,7beta,12alpha-Trihydroxy-5beta-cholanic acid; 7beta-Hydroxyisocholic acid; 7-Epicholic acid [extracellular] → HCO3- [extracellular] + Ursocholic acid; 3alpha,7beta,12alpha-Trihydroxy-5beta-cholan-24-oic acid; 3alpha,7beta,12alpha-Trihydroxy-5beta-cholanic acid; 7beta-Hydroxyisocholic acid; 7-Epicholic acid [cytosol] | several | - | SLC51A | -
Ursocholic acid ABC bile acid transporter | ATP [cytosol] + H2O [cytosol] + Ursocholic acid; 3alpha,7beta,12alpha-Trihydroxy-5beta-cholan-24-oic acid; 3alpha,7beta,12alpha-Trihydroxy-5beta-cholanic acid; 7beta-Hydroxyisocholic acid; 7-Epicholic acid [cytosol] → ADP [cytosol] + H+ [cytosol] + Pi [cytosol] + Ursocholic acid; 3alpha,7beta,12alpha-Trihydroxy-5beta-cholan-24-oic acid; 3alpha,7beta,12alpha-Trihydroxy-5beta-cholanic acid; 7beta-Hydroxyisocholic acid; 7-Epicholic acid [extracellular] | several | - | ABCC2 or ABCC3 or ABCC4 | -

Subsystem: Transport reactions